KBase model GCF_000283655.1: Arginine and proline metabolism
Organism: Azospirillum lipoferum 4B
22 reactions and 29 genes.
The model file names no subsystems; reactions are grouped by the subsystem or pathway that their identifiers have in BiGG, VMH, KEGG or MetaCyc, so a group may be only a fragment of its pathway.

reaction | equation | compartment | EC | gene rule | PMID
rxn01637_c0: N2-Acetyl-L-ornithine:2-oxoglutarate aminotransferase | 2-Oxoglutarate + N-Acetylornithine <=> L-Glutamate + 2-Acetamido-5-oxopentanoate | cytosol | 2.6.1.11 | AZOLI_RS01160 | -
rxn00179_c0: ATP:L-glutamate 5-phosphotransferase | ATP + L-Glutamate <=> ADP + L-Glutamyl 5-phosphate | cytosol | 2.7.2.11 | AZOLI_RS10480 | -
rxn02373_c0: L-glutamate-5-semialdehyde:NADP+ 5-oxidoreductase (phosphorylating) | NADPH + H+ + L-Glutamyl 5-phosphate => NADP + Phosphate + L-Glutamate5-semialdehyde | cytosol | 1.2.1.41 | AZOLI_RS10525 | -
rxn02374_c0: L-glutamate 5-semialdehyde dehydratase (spontaneous) | L-Glutamate5-semialdehyde => H2O + H+ + 1-Pyrroline-5-carboxylate | cytosol | - | - | -
rxn09188_c0: Proline dehydrogenase | FAD + L-Proline <=> FADH2 + 1-Pyrroline-5-carboxylate | cytosol | 1.5.99.8 | AZOLI_RS28555 | -
rxn00931_c0: L-Proline:NADP+ 5-oxidoreductase | NADP + L-Proline <=> NADPH + 2 H+ + 1-Pyrroline-5-carboxylate | cytosol | 1.5.1.2 | AZOLI_RS06155 | -
rxn00929_c0: L-Proline:NAD+ 5-oxidoreductase | NAD + L-Proline <=> NADH + 2 H+ + 1-Pyrroline-5-carboxylate | cytosol | 1.5.1.2 | AZOLI_RS06155 | -
rxn00183_c0: L-Glutamate 5-semialdehyde:NAD+ oxidoreductase | H2O + NAD + L-Glutamate5-semialdehyde => NADH + L-Glutamate + 2 H+ | cytosol | 1.2.1.88, 1.5.1.12 | AZOLI_RS28555 | -
rxn00192_c0: Acetyl-CoA:L-glutamate N-acetyltransferase | Acetyl-CoA + L-Glutamate => CoA + H+ + N-Acetyl-L-glutamate | cytosol | 2.3.1.1 | AZOLI_RS00925 | -
rxn01636_c0: N2-Acetyl-L-ornithine:L-glutamate N-acetyltransferase | L-Glutamate + N-Acetylornithine <=> Ornithine + N-Acetyl-L-glutamate | cytosol | 2.3.1.35 | AZOLI_RS00925 | -
rxn00470_c0: L-ornithine carboxy-lyase (putrescine-forming) | Ornithine + H+ => CO2 + Putrescine | cytosol | 4.1.1.17 | AZOLI_RS21810 | -
rxn00471_c0: L-ornithine ammonia-lyase (cyclizing; L-proline-forming) | Ornithine => NH3 + L-Proline | cytosol | 4.3.1.12 | AZOLI_RS18050 and AZOLI_RS25690 and AZOLI_RS20525 and AZOLI_RS12100 | -
rxn00469_c0: N2-Acetyl-L-ornithine amidohydrolase | H2O + N-Acetylornithine <=> Acetate + Ornithine | cytosol | 3.5.1.14, 3.5.1.16 | AZOLI_RS28480 and AZOLI_RS23335 and AZOLI_RS17875 and AZOLI_RS28320 | -
rxn01019_c0: Carbamoyl-phosphate:L-ornithine carbamoyltransferase | Ornithine + Carbamoylphosphate => Phosphate + H+ + Citrulline | cytosol | 2.1.3.3 | AZOLI_RS01155 | -
rxn01917_c0: ATP:N-acetyl-L-glutamate 5-phosphotransferase | ATP + N-Acetyl-L-glutamate <=> ADP + n-acetylglutamyl-phosphate | cytosol | 2.7.2.8 | AZOLI_RS01620 and AZOLI_RS12650 | -
rxn02465_c0: N-acetyl-L-glutamate-5-semialdehyde:NADP+ 5-oxidoreductase (phosphrylating) | NADPH + H+ + n-acetylglutamyl-phosphate => NADP + Phosphate + 2-Acetamido-5-oxopentanoate | cytosol | 1.2.1.38 | AZOLI_RS14310 | -
rxn00394_c0: L-Arginine amidinohydrolase | H2O + L-Arginine => Ornithine + Urea | cytosol | 3.5.3.1 | AZOLI_RS20530 | -
rxn02359_c0: trans-4-Hydroxy-L-proline:(acceptor) oxidoreductase | FAD + trans-4-Hydroxy-L-proline <=> FADH2 + 3-Hydroxy-L-1-pyrroline-5-carboxylate | cytosol | 1.5.-.- | AZOLI_RS28555 | -
rxn01459_c0: 4-Aminobutyraldehyde:NAD+ oxidoreductase | H2O + NADP + 4-Aminobutanal => NADPH + 2 H+ + GABA | cytosol | 1.2.1.3 | AZOLI_RS25555 and AZOLI_RS18105 and AZOLI_RS17890 and AZOLI_RS16780 | -
rxn01851_c0: 4-aminobutanal:NAD+ 1-oxidoreductase | H2O + NAD + 4-Aminobutanal => NADH + 2 H+ + GABA | cytosol | 1.2.1.-, 1.2.1.19, 1.2.1.3 | AZOLI_RS17890 and AZOLI_RS18105 and AZOLI_RS25555 and AZOLI_RS16780 | -
rxn00002_c0: Urea-1-carboxylate amidohydrolase | H2O + 3 H+ + Allophanate => 2 CO2 + 2 NH3 | cytosol | 3.5.1.54 | AZOLI_RS21440 and AZOLI_RS21445 and AZOLI_RS19520 and AZOLI_RS19515 | -
rxn01029_c0: Agmatine iminohydrolase | H2O + Agmatine => NH3 + N-Carbamoylputrescine | cytosol | 3.5.3.12 | AZOLI_RS23030 | -